One subsystem of KBase model GCF_000763575.1, a genome-scale metabolic model of Thermoanaerobacter kivui: 26 reactions and 32 genes.
The model file names no subsystems; reactions are grouped by the subsystem or pathway that their identifiers have in BiGG, VMH, KEGG or MetaCyc, so a group may be only a fragment of its pathway.

1. Cob(1)alamin transport via ABC system, EC 3.6.3.33
   H2O [cytosol] + ATP [cytosol] + Cbl [extracellular space] -> ADP [cytosol] + Phosphate [cytosol] + H+ [cytosol] + Cbl [cytosol]
   Genes: TKV_RS02560 and TKV_RS01525 and TKV_RS08030 and TKV_RS02575 and TKV_RS01535 and TKV_RS02570

2. D-glucosamine transport via PEP:Pyr PTS
   Phosphoenolpyruvate [cytosol] + GLUM [extracellular space] <-> Pyruvate [cytosol] + D-Glucosamine phosphate [cytosol]
   Genes: TKV_RS10245

3. D-fructose transport via PEP:Pyr PTS
   Phosphoenolpyruvate [cytosol] + D-Fructose [extracellular space] <-> Pyruvate [cytosol] + D-fructose-1-phosphate [cytosol]
   Genes: TKV_RS03005 and TKV_RS02995 and TKV_RS11295 and TKV_RS10245 and TKV_RS11300

4. mannitol transport via PEP:Pyr PTS
   Phosphoenolpyruvate [cytosol] + D-Mannitol [extracellular space] <-> Pyruvate [cytosol] + D-mannitol-1-phosphate [cytosol]
   Genes: TKV_RS01390 and TKV_RS01400 and TKV_RS10245

5. maltose transport via PEP:Pyr PTS
   Phosphoenolpyruvate [cytosol] + Maltose [extracellular space] <-> Pyruvate [cytosol] + maltose-6-phosphate [cytosol]
   Genes: TKV_RS10245

6. sucrose transport via PEP:Pyr PTS
   Phosphoenolpyruvate [cytosol] + Sucrose [extracellular space] <-> Pyruvate [cytosol] + 6-Phosphosucrose [cytosol]
   Genes: TKV_RS10245

7. Galactitol transport via PEP:Pyr PTS
   Phosphoenolpyruvate [cytosol] + Dulcose [extracellular space] <-> Pyruvate [cytosol] + Galactitol 1-phosphate [cytosol]
   Genes: TKV_RS10245

8. N-Acetyl-D-glucosamine transport via PEP:Pyr PTS
   Phosphoenolpyruvate [cytosol] + N-Acetyl-D-glucosamine [extracellular space] <-> Pyruvate [cytosol] + N-Acetyl-D-glucosamine 6-phosphate [cytosol]
   Genes: TKV_RS10245

9. arbutin transport via PEP:Pyr PTS
   Phosphoenolpyruvate [cytosol] + Ursin [extracellular space] <-> Pyruvate [cytosol] + Arbutin-6P [cytosol]
   Genes: TKV_RS10245

10. D-sorbitol transport via PEP:Pyr PTS
   Phosphoenolpyruvate [cytosol] + Sorbitol [extracellular space] <-> Pyruvate [cytosol] + Sorbitol 6-phosphate [cytosol]
   Genes: TKV_RS10245

11. D-mannose transport via PEP:Pyr PTS
   Phosphoenolpyruvate [cytosol] + D-Mannose [extracellular space] <-> Pyruvate [cytosol] + D-mannose-6-phosphate [cytosol]
   Genes: TKV_RS10245

12. D-glucose transport via PEP:Pyr PTS
   D-Glucose [extracellular space] + Phosphoenolpyruvate [cytosol] <-> Pyruvate [cytosol] + D-glucose-6-phosphate [cytosol]
   Genes: TKV_RS02200 or (TKV_RS02200 and TKV_RS10245)

13. trehalose transport via PEP:Pyr PTS
   Phosphoenolpyruvate [cytosol] + TRHL [extracellular space] <-> Pyruvate [cytosol] + Trehalose 6-phosphate [cytosol]
   Genes: TKV_RS10245

14. ATP phosphohydrolase (glycerol-3-phosphate-importing), EC 3.6.3.20, 7.6.2.j
   H2O [cytosol] + ATP [cytosol] + Glycerol-3-phosphate [extracellular space] -> ADP [cytosol] + Phosphate [cytosol] + H+ [cytosol] + Glycerol-3-phosphate [cytosol]
   Genes: (TKV_RS02080 and TKV_RS02085 and TKV_RS02105) or TKV_RS02100

15. nonpolar-amino-acid-transporting ATPase, EC 3.6.3.22
   H2O [cytosol] + ATP [cytosol] + L-Leucine [extracellular space] -> ADP [cytosol] + Phosphate [cytosol] + H+ [cytosol] + L-Leucine [cytosol]
   Genes: TKV_RS03050 or TKV_RS03030 or TKV_RS03045 or TKV_RS03035

16. L-arabinose transport via ABC system
   H2O [cytosol] + ATP [cytosol] + L-Arabinose [extracellular space] -> ADP [cytosol] + Phosphate [cytosol] + H+ [cytosol] + L-Arabinose [cytosol]
   Genes: (TKV_RS00325 and TKV_RS00320) or TKV_RS08795

17. ATP phosphohydrolase (disaccharide-importing), EC 3.6.3.18
   H2O [cytosol] + ATP [cytosol] + Amylotriose [extracellular space] -> ADP [cytosol] + Phosphate [cytosol] + H+ [cytosol] + Amylotriose [cytosol]
   Genes: TKV_RS08295 and TKV_RS08300 and TKV_RS08290

18. Maltose-ABC transport, EC 3.6.3.18, 3.6.3.19, 3.A.1.1.-
   H2O [cytosol] + ATP [cytosol] + Maltose [extracellular space] -> ADP [cytosol] + Phosphate [cytosol] + H+ [cytosol] + Maltose [cytosol]
   Genes: (TKV_RS00325 and TKV_RS00320) or TKV_RS08795 or (TKV_RS08295 and TKV_RS08300 and TKV_RS08290)

19. formate transport in via proton symport
   Formate [extracellular space] + H+ [extracellular space] <-> Formate [cytosol] + H+ [cytosol]
   Genes: TKV_RS09710

20. manganese transport in via proton symport, EC 2.A.55.-.-
   Mn2+ [extracellular space] + H+ [extracellular space] -> Mn2+ [cytosol] + H+ [cytosol]
   Genes: TKV_RS10200

21. monosaccharide-transporting ATPase, EC 3.6.3.17
   H2O [cytosol] + ATP [cytosol] + D-Ribose [extracellular space] -> ADP [cytosol] + Phosphate [cytosol] + H+ [cytosol] + D-Ribose [cytosol]
   Genes: TKV_RS00930

22. maltohexaose transport via ABC system
   H2O [cytosol] + ATP [cytosol] + Maltohexaose [extracellular space] -> ADP [cytosol] + Phosphate [cytosol] + H+ [cytosol] + Maltohexaose [cytosol]
   Genes: TKV_RS08295 or TKV_RS08290 or TKV_RS08300

23. nonpolar-amino-acid-transporting ATPase, EC 3.6.3.22
   H2O [cytosol] + ATP [cytosol] + L-Isoleucine [extracellular space] -> ADP [cytosol] + Phosphate [cytosol] + H+ [cytosol] + L-Isoleucine [cytosol]
   Genes: TKV_RS03050 or TKV_RS03030 or TKV_RS03045 or TKV_RS03035

24. ATP phosphohydrolase (polar-amino-acid-importing), EC 3.6.3.21, 7.4.2.1
   H2O [cytosol] + ATP [cytosol] + L-Glutamine [extracellular space] -> ADP [cytosol] + Phosphate [cytosol] + L-Glutamine [cytosol] + H+ [cytosol]
   Genes: TKV_RS02445

25. nonpolar-amino-acid-transporting ATPase, EC 3.6.3.22
   H2O [cytosol] + ATP [cytosol] + L-Valine [extracellular space] -> ADP [cytosol] + Phosphate [cytosol] + H+ [cytosol] + L-Valine [cytosol]
   Genes: TKV_RS03050 or TKV_RS03030 or TKV_RS03045 or TKV_RS03035

26. D-Glucose-ABC transport, EC 7.5.2.-
   H2O [cytosol] + ATP [cytosol] + D-Glucose [extracellular space] -> ADP [cytosol] + Phosphate [cytosol] + D-Glucose [cytosol] + H+ [cytosol]
   Genes: (TKV_RS00325 and TKV_RS00320) or TKV_RS08795

Subsystem: Transport, Inner Membrane